Pathway: Nitrogen metabolism - Acetobacter pasteurianus IFO 3283-12
KEGG pathway apg00910
Organism: Acetobacter pasteurianus IFO 3283-12 (Prokaryotes > Bacteria > Alphaproteobacteria > Acetobacter)
Projected from a reference pathway through KEGG orthologs, so not all of it need apply to this organism.
Only part of this genome's gene assignments is listed here.
Class: Metabolism > Energy metabolism

Reactions
Nitrite => Ammonia. Ammonia + 3 NAD+ + 2 H2O <=> Nitrite + 3 NADH + 3 H+ (R00787, EC 1.7.1.15). Catalysed by nitrite reductase (NADH) large subunit: APA12_42110.
Ammonia => L-Glutamine. ATP + L-Glutamate + Ammonia <=> ADP + Orthophosphate + L-Glutamine (R00253, EC 6.3.1.2). Catalysed by glutamine synthetase: APA12_06310.
L-Glutamate <=> Ammonia. L-Glutamate + NADP+ + H2O <=> 2-Oxoglutarate + Ammonia + NADPH + H+ (R00248, EC 1.4.1.13). Catalysed by glutamate synthase (NADPH) large chain: APA12_19810; glutamate synthase (NADPH) small chain: APA12_19820.
L-Glutamine => L-Glutamate. 2 L-Glutamate + NADP+ <=> L-Glutamine + 2-Oxoglutarate + NADPH + H+ (R00114, EC 1.4.1.13). Catalysed by glutamate synthase (NADPH) large chain: APA12_19810; glutamate synthase (NADPH) small chain: APA12_19820.
CO2 => HCO3-. HCO3- + H+ <=> CO2 + H2O (R10092, EC 4.2.1.1). Catalysed by carbonic anhydrase: APA12_06410.
2-Nitropropane => Nitrite. Ethylnitronate + Oxygen + Reduced FMN <=> Acetaldehyde + Nitrite + FMN + H2O (R00025, EC 1.13.12.16). Catalysed by nitronate monooxygenase: npd (APA12_15140).
Formamide => Ammonia + Formate. Formamide + H2O <=> Formate + Ammonia (R00524, EC 3.5.1.49). Catalysed by formamidase: APA12_01550.
Nitrile => Ammonia. Nitrile + 2 H2O <=> Carboxylate + Ammonia (R00540, EC 3.5.5.1). Catalysed by nitrilase: APA12_41660.
